Phospholipid Biosynthesis CL(17:0cycw7/16:0/17:0cycw7/16:1(9Z)) (SMP0001697, PW001682)

Organism: Escherichia coli
Category: Metabolite Pathway / Metabolic

Summary
Phospholipids are membrane components in E. coli. The major phospholipids of E. coli are phosphatidylethanolamine, phosphatidylglycerol, and cardiolipin. All phospholipids contain sn-glycerol-3-phosphate esterified with fatty acids at the sn-1 and sn-2 positions. The reaction starts from a glycerone phosphate (dihydroxyacetone phosphate) produced in glycolysis. The glycerone phosphate is transformed into an sn-glycerol 3-phosphate (glycerol 3 phosphate) by NADPH-driven glycerol-3-phosphate dehydrogenase. sn-Glycerol 3-phosphate is transformed to a 1-acyl-sn-glycerol 3-phosphate (lysophosphatidic acid). This can be achieved by an sn-glycerol-3-phosphate acyltransferase that interacts either with a long-chain acyl-CoA or with an acyl-[acp]. The 1-acyl-sn-glycerol 3-phosphate is transformed into a 1,2-diacyl-sn-glycerol 3-phosphate (phosphatidic acid) through a 1-acylglycerol-3-phosphate O-acyltransferase. This compound is then converted into a CPD-diacylglycerol through a CTP phosphatidate cytididyltransferase. CPD-diacylglycerol can be transformed either into an L-1-phosphatidylserine or an L-1-phosphatidylglycerol-phosphate through a phosphatidylserine synthase or a phosphatidylglycerophosphate synthase, respectively. The L-1-phosphatidylserine transforms into L-1-phosphatidylethanolamine through a phosphatidylserine decarboxylase. On the other hand, L-1-phosphatidylglycerol-phosphate gets transformed into an L-1-phosphatidyl-glycerol through a phosphatidylglycerophosphatase. These 2 products combine to produce a cardiolipin and an ethanolamine. The L-1 phosphatidyl-glycerol can also interact with cardiolipin synthase resulting in a glycerol and a cardiolipin.

Reactions and transport
1. Dihydroxyacetone phosphate + Hydrogen Ion + NADPH => NADP + Glycerol 3-phosphate; catalyst: glycerol-3-phosphate dehydrogenase (aerobic) (gpsA); EC 1.1.1.94
2. Acyl carrier protein (acpP) + Glycerol 3-phosphate => Acyl carrier protein (acpP) + LPA(18:1(9Z)/0:0); catalyst: Glycerol-3-phosphate acyltransferase (plsB)
3. LPA(18:1(9Z)/0:0) + Stearoyl-CoA => Coenzyme A + DG(19:1(9Z)/18:1(9Z)/0:0); catalyst: 1-acyl-sn-glycerol-3-phosphate acyltransferase (plsC)
4. Cytidine triphosphate + Hydrogen Ion + DG(19:1(9Z)/18:1(9Z)/0:0) => CDP-DG(19:1(9Z)/18:1(9Z)) + Pyrophosphate; catalyst: Phosphatidate cytidylyltransferase (cdsA)
5. CDP-DG(19:1(9Z)/18:1(9Z)) + Glycerol 3-phosphate => Cytidine monophosphate + Hydrogen Ion + PGP(18:1(9Z)/18:1(9Z)); catalyst: CDP-diacylglycerol--glycerol-3-phosphate 3-phosphatidyltransferase (pgsA)
6. CDP-DG(19:1(9Z)/18:1(9Z)) + L-Serine => Cytidine monophosphate + Hydrogen Ion + PS(19:iso/18:1(9Z)); catalyst: CDP-diacylglycerol--serine O-phosphatidyltransferase (pssA)
7. Acyl carrier protein (acpP) + LPA(18:1(9Z)/0:0) => Acyl carrier protein (acpP) + DG(19:1(9Z)/18:1(9Z)/0:0); catalyst: 1-acyl-sn-glycerol-3-phosphate acyltransferase (plsC)
8. Octadecenoyl-CoA (N-C18:1CoA) + Glycerol 3-phosphate => Coenzyme A + LPA(18:1(9Z)/0:0); catalyst: Glycerol-3-phosphate acyltransferase (plsB)
9. Hydrogen Ion + PS(17:0/17:0) => PE(17:0cycw7c/17:0cycw7c) + Carbon dioxide; catalyst: Phosphatidylserine decarboxylase proenzyme (psd)
10. PGP(16:0/16:1(9Z)) + Water => PG(16:0/16:1(9Z)) + Phosphate; catalyst: phosphatidylglycerophosphatase (pgpB, pgpA)
11. PG(16:0/16:1(9Z)) + PE(17:0cycw7c/17:0cycw7c) => Ethanolamine + CL(17:0cycw7c/16:0/17:0cycw7c/16:1(9Z)); catalyst: cardiolipin synthase c (clsC)

Linked pathways
glycolysis and pyruvate dehydrogenase (SMP00807)

Proteins
1-acyl-sn-glycerol-3-phosphate acyltransferase (plsC, P26647); Glycerol-3-phosphate dehydrogenase [NAD(P)+] (gpsA, P0A6S7); Phosphatidylglycerophosphatase A (pgpA, P18200); CDP-diacylglycerol--serine O-phosphatidyltransferase (pssA, P23830); Acyl carrier protein (acpP, P0A6A8); Glycerol-3-phosphate acyltransferase (plsB, P0A7A7); CDP-diacylglycerol--glycerol-3-phosphate 3-phosphatidyltransferase (pgsA, P0ABF8); cardiolipin synthase c (clsC, P75919); Phosphatidate cytidylyltransferase (cdsA, P0ABG1); Phosphatidylserine decarboxylase proenzyme (psd, P0A8K1); Phosphatidylglycerophosphatase B (pgpB, P0A924)

Metabolites
CDP-DG(19:1(9Z)/18:1(9Z)); CL(17:0cycw7c/16:0/17:0cycw7c/16:1(9Z)); Carbon dioxide; Coenzyme A; Cytidine monophosphate; Cytidine triphosphate; DG(19:1(9Z)/18:1(9Z)/0:0); Dihydroxyacetone phosphate; Ethanolamine; Glycerol 3-phosphate; Hydrogen Ion; L-Serine; LPA(18:1(9Z)/0:0); NADP; NADPH; Octadecenoyl-CoA (N-C18:1CoA); PE(17:0cycw7c/17:0cycw7c); PG(16:0/16:1(9Z)); PGP(16:0/16:1(9Z)); PGP(18:1(9Z)/18:1(9Z)); PS(17:0/17:0); PS(19:iso/18:1(9Z)); Phosphate; Pyrophosphate; Stearoyl-CoA; Water

References
PMID 26443744, PMID 8041620, PMID 9278503, PMID 16738553, PMID 10074094, PMID 6251087, PMID 6997313, PMID 1557036, PMID 2995358, PMID 2002065, PMID 9205837, PMID 3042771, PMID 7610040, PMID 3003065, PMID 8195097, PMID 9097040, PMID 2846511, PMID 8940025